Methylacidiphylum fumariolicum Pic - GEMv1.0.2 (asaldivar93/teaching_m_models): Cysteine Metabolism
Organism: an organism or community that the file does not name
6 reactions and 8 genes.
The model file names no subsystems; reactions are grouped by the subsystem or pathway that their identifiers have in BiGG, VMH, KEGG or MetaCyc, so a group may be only a fragment of its pathway.

1. Adenylyl-sulfate kinase (ADSK), EC 2.7.1.25
   adenosine 5'-phosphosulfate + ATP ⇌ ADP + 3'-phosphoadenylyl-sulfate + H+  (cytosol)
   Genes: cysC [KZZ20_RS05805]

2. Phosphoadenylyl-sulfate reductase (thioredoxin) (PAPSR), EC 1.8.4.8
   3'-phosphoadenylyl-sulfate + a reduced thioredoxin ⇌ an oxidized thioredoxin + 2 H+ + sulfite + adenosine 3',5'-bisphosphate  (cytosol)
   Genes: KZZ20_RS05815

3. Sulfite reductase (NADPH2) (SULR), EC 1.8.1.2
   3 NADPH + 5 H+ + sulfite → hydrogen sulfide + 3 NADP+ + 3 H2O  (cytosol)
   Genes: KZZ20_RS07740 and KZZ20_RS01755

4. Cysteine synthase (CYSS), EC 2.5.1.47
   O-acetyl-L-serine + hydrogen sulfide → acetate + L-cysteine + H+  (cytosol)
   Genes: cysK [KZZ20_RS00920]

5. Serine O-acetyltransferase (SERAT), EC 2.3.1.30
   acetyl-CoA + L-serine → O-acetyl-L-serine + CoA  (cytosol)
   Genes: KZZ20_RS05335

6. 3-mercaptopyruvate sulfurtransferase (MCPST), EC 2.8.1.2
   Hydrogen cyanide + Mercaptopyruvate ⇌ H+ + pyruvate + Thiocyanate  (cytosol)
   Genes: KZZ20_RS05915 or KZZ20_RS09840

Genes: cysK, KZZ20_RS07740, KZZ20_RS01755, KZZ20_RS05815, cysC, KZZ20_RS05335, KZZ20_RS05915, KZZ20_RS09840